Others in Escherichia coli P0304777 14
Subsystem of AGORA2 Escherichia coli P0304777 14, a genome-scale metabolic model of Escherichia coli P0304777 14, version 2.01. It holds 4 reactions and 4 genes.

1. Carnityl-CoA dehydratse, EC 4.2.1.149
   L-Carnitinyl-CoA ⇌ crotonobetainyl-CoA + Water  (cytosol)
   Genes: ECP030477714_RS01685

2. 2,3-dihydroxybenzoate adenylate synthase, EC 2.7.7.58
   2,3-Dihydroxybenzoate + ATP + proton → (2,3-Dihydroxybenzoyl)adenylate + Diphosphate  (cytosol)
   Genes: ECP030477714_RS04360

3. NADPH protein-disulfide oxidoreductase
   Nicotinamide adenine dinucleotide phosphate + Protein dithiol ⇌ proton + Nicotinamide adenine dinucleotide phosphate - reduced + Protein disulfide  (cytosol)
   Genes: ECP030477714_RS24050

4. Peptide-methionine thioredoxin-disulfide S-oxidoreductase
   Water + Peptide-L-methionine + Oxidized thioredoxin ⇌ Peptide-L-methionine (R)-S-oxide + Reduced thioredoxin  (cytosol)
   Genes: ECP030477714_RS10915

Genes: ECP030477714_RS01685, ECP030477714_RS04360, ECP030477714_RS24050, ECP030477714_RS10915